Biosynthesis of secondary metabolites - Nitrosopumilus zosterae (part 1 of 2)
KEGG pathway nzt01110
Organism: Nitrosopumilus zosterae (Prokaryotes > Archaea > Nitrososphaerota > Nitrosopumilus)
Genes are placed on KEGG's reference pathway by orthology. The organism may not use every step.
Class: Pathway map

[Valine/isoleucine biosynthesis, pyruvate => valine / 2-oxobutanoate => isoleucine (module M00019, complete in this genome)]
1) Pyruvate <=> (S)-2-Acetolactate. (S)-2-Acetolactate + CO2 <=> 2 Pyruvate (R00226, EC 2.2.1.6). Catalysed by acetolactate synthase I/II/III large subunit: NZOSNM25_000804; acetolactate synthase I/III small subunit: NZOSNM25_000805.
2) (S)-2-Acetolactate <=> 3-Hydroxy-3-methyl-2-oxobutanoic acid (R05071, EC 1.1.1.86). Catalysed by ketol-acid reductoisomerase: NZOSNM25_000913.
3) 3-Hydroxy-3-methyl-2-oxobutanoic acid <=> (R)-2,3-Dihydroxy-3-methylbutanoate. (R)-2,3-Dihydroxy-3-methylbutanoate + NADP+ <=> 3-Hydroxy-3-methyl-2-oxobutanoic acid + NADPH + H+ (R04440, EC 1.1.1.86). Catalysed by ketol-acid reductoisomerase: NZOSNM25_000913.
* Alternative to steps 2-3: (S)-2-Acetolactate => (R)-2,3-Dihydroxy-3-methylbutanoate. (R)-2,3-Dihydroxy-3-methylbutanoate + NADP+ <=> (S)-2-Acetolactate + NADPH + H+ (R04439, EC 1.1.1.86). Catalysed by ketol-acid reductoisomerase: NZOSNM25_000913.
4) (R)-2,3-Dihydroxy-3-methylbutanoate <=> 3-Methyl-2-oxobutanoic acid. (R)-2,3-Dihydroxy-3-methylbutanoate <=> 3-Methyl-2-oxobutanoic acid + H2O (R04441, EC 4.2.1.9). Catalysed by dihydroxy-acid dehydratase: NZOSNM25_001038.
5) 3-Methyl-2-oxobutanoic acid <=> L-Valine. L-Valine + 2-Oxoglutarate <=> 3-Methyl-2-oxobutanoic acid + L-Glutamate (R01214, EC 2.6.1.42). Catalysed by branched-chain amino acid aminotransferase: NZOSNM25_001805, NZOSNM25_001891.
6) New starting compound: 2-Oxobutanoate <=> (S)-2-Aceto-2-hydroxybutanoate. Pyruvate + 2-Oxobutanoate <=> (S)-2-Aceto-2-hydroxybutanoate + CO2 (R08648, EC 2.2.1.6). Catalysed by acetolactate synthase I/II/III large subunit: NZOSNM25_000804; acetolactate synthase I/III small subunit: NZOSNM25_000805.
7) (S)-2-Aceto-2-hydroxybutanoate <=> (R)-3-Hydroxy-3-methyl-2-oxopentanoate (R05069, EC 1.1.1.86). Catalysed by ketol-acid reductoisomerase: NZOSNM25_000913.
8) (R)-3-Hydroxy-3-methyl-2-oxopentanoate <=> (R)-2,3-Dihydroxy-3-methylpentanoate. (R)-2,3-Dihydroxy-3-methylpentanoate + NADP+ <=> (R)-3-Hydroxy-3-methyl-2-oxopentanoate + NADPH + H+ (R05068, EC 1.1.1.86). Catalysed by ketol-acid reductoisomerase: NZOSNM25_000913.
9) (R)-2,3-Dihydroxy-3-methylpentanoate <=> (S)-3-Methyl-2-oxopentanoic acid. (R)-2,3-Dihydroxy-3-methylpentanoate <=> (S)-3-Methyl-2-oxopentanoic acid + H2O (R05070, EC 4.2.1.9). Catalysed by dihydroxy-acid dehydratase: NZOSNM25_001038.
10) (S)-3-Methyl-2-oxopentanoic acid <=> L-Isoleucine. L-Isoleucine + 2-Oxoglutarate <=> (S)-3-Methyl-2-oxopentanoic acid + L-Glutamate (R02199, EC 2.6.1.42). Catalysed by branched-chain amino acid aminotransferase: NZOSNM25_001805, NZOSNM25_001891.

[C5 isoprenoid biosynthesis, mevalonate pathway, archaea (module M00849, complete in this genome)]
1) Acetyl-CoA <=> Acetoacetyl-CoA. 2 Acetyl-CoA <=> CoA + Acetoacetyl-CoA (R00238, EC 2.3.1.9). Catalysed by acetyl-CoA C-acetyltransferase: NZOSNM25_000149, NZOSNM25_001093.
2) Acetoacetyl-CoA + Acetyl-CoA <=> (S)-3-Hydroxy-3-methylglutaryl-CoA. (S)-3-Hydroxy-3-methylglutaryl-CoA + CoA <=> Acetyl-CoA + H2O + Acetoacetyl-CoA (R01978, EC 2.3.3.10). Catalysed by hydroxymethylglutaryl-CoA synthase: NZOSNM25_001111.
3) (S)-3-Hydroxy-3-methylglutaryl-CoA <=> (R)-Mevalonate. (R)-Mevalonate + CoA + 2 NAD+ <=> (S)-3-Hydroxy-3-methylglutaryl-CoA + 2 NADH + 2 H+ (R02081, EC 1.1.1.88). Catalysed by hydroxymethylglutaryl-CoA reductase: NZOSNM25_000228.
4) (R)-Mevalonate <=> (R)-5-Phosphomevalonate. ATP + (R)-Mevalonate <=> ADP + (R)-5-Phosphomevalonate (R02245, EC 2.7.1.36). Catalysed by mevalonate kinase: NZOSNM25_001725.
5) (R)-5-Phosphomevalonate <=> trans-Anhydromevalonate 5-phosphate. (R)-5-Phosphomevalonate <=> trans-Anhydromevalonate 5-phosphate + H2O (R12894, EC 4.2.1.182). Catalysed by phosphomecalonate degydratase small subunit: NZOSNM25_002057; phosphomecalonate degydratase large subunit: NZOSNM25_002058.
6) trans-Anhydromevalonate 5-phosphate <=> Isopentenyl phosphate. trans-Anhydromevalonate 5-phosphate <=> Isopentenyl phosphate + CO2 (R12895, EC 4.1.1.126). Catalysed by flavin prenyltransferase: NZOSNM25_001166; anhydromevalonate phosphate decarboxylase: NZOSNM25_000187.
7) From the product of step 3: (R)-Mevalonate <=> (R)-Mevalonate 3-phosphate. Reaction R10779. No gene is listed for this step.
8) (R)-Mevalonate 3-phosphate <=> (R)-Mevalonate 3,5-bisphosphate. Reaction R10780. No gene is listed for this step.
9) (R)-Mevalonate 3,5-bisphosphate <=> Isopentenyl phosphate. Reaction R10781. No gene is listed for this step.
10) Isopentenyl phosphate <=> Isopentenyl diphosphate. ATP + Isopentenyl phosphate <=> ADP + Isopentenyl diphosphate (R10093, EC 2.7.4.26). Catalysed by isopentenyl phosphate kinase: NZOSNM25_001726.
11) Isopentenyl diphosphate <=> Dimethylallyl diphosphate (R01123, EC 5.3.3.2). Catalysed by isopentenyl-diphosphate Delta-isomerase: NZOSNM25_001727.

[Threonine biosynthesis, aspartate => homoserine => threonine (module M00018, complete in this genome)]
1) L-Aspartate <=> 4-Phospho-L-aspartate. ATP + L-Aspartate <=> ADP + 4-Phospho-L-aspartate (R00480, EC 2.7.2.4). Catalysed by aspartate kinase: NZOSNM25_000053, NZOSNM25_001893.
2) 4-Phospho-L-aspartate <=> L-Aspartate 4-semialdehyde. L-Aspartate 4-semialdehyde + Orthophosphate + NADP+ <=> 4-Phospho-L-aspartate + NADPH + H+ (R02291, EC 1.2.1.11). Catalysed by aspartate-semialdehyde dehydrogenase: NZOSNM25_000200.
3) L-Aspartate 4-semialdehyde <=> L-Homoserine. L-Homoserine + NAD+ <=> L-Aspartate 4-semialdehyde + NADH + H+ (R01773, EC 1.1.1.3). Catalysed by homoserine dehydrogenase: NZOSNM25_001271. Alternatively: L-Homoserine + NADP+ <=> L-Aspartate 4-semialdehyde + NADPH + H+ (R01775, EC 1.1.1.3). Catalysed by homoserine dehydrogenase: NZOSNM25_001271.
4) L-Homoserine <=> O-Phospho-L-homoserine. ATP + L-Homoserine <=> ADP + O-Phospho-L-homoserine (R01771, EC 2.7.1.39). Catalysed by homoserine kinase: NZOSNM25_002071.
5) O-Phospho-L-homoserine <=> L-Threonine. O-Phospho-L-homoserine + H2O <=> L-Threonine + Orthophosphate (R01466, EC 4.2.3.1). Catalysed by threonine synthase: NZOSNM25_000239, NZOSNM25_001102.

[Leucine biosynthesis, 2-oxoisovalerate => 2-oxoisocaproate (module M00432, complete in this genome)]
1) 3-Methyl-2-oxobutanoic acid + Acetyl-CoA <=> alpha-Isopropylmalate. alpha-Isopropylmalate + CoA <=> Acetyl-CoA + 3-Methyl-2-oxobutanoic acid + H2O (R01213, EC 2.3.3.13). Catalysed by 2-isopropylmalate synthase: NZOSNM25_000806.
2) alpha-Isopropylmalate <=> (2R,3S)-3-Isopropylmalate. alpha-Isopropylmalate <=> 2-Isopropylmaleate + H2O (R03968, EC 4.2.1.33). Catalysed by 3-isopropylmalate/(R)-2-methylmalate dehydratase large subunit: NZOSNM25_001598, NZOSNM25_001600; 3-isopropylmalate/(R)-2-methylmalate dehydratase small subunit: NZOSNM25_001597, NZOSNM25_001599. Then: (2R,3S)-3-Isopropylmalate <=> 2-Isopropylmaleate + H2O (R04001, EC 4.2.1.33). Catalysed by 3-isopropylmalate/(R)-2-methylmalate dehydratase large subunit: NZOSNM25_001598, NZOSNM25_001600; 3-isopropylmalate/(R)-2-methylmalate dehydratase small subunit: NZOSNM25_001597, NZOSNM25_001599.
3) (2R,3S)-3-Isopropylmalate => 4-Methyl-2-oxopentanoate. (2R,3S)-3-Isopropylmalate + NAD+ <=> (2S)-2-Isopropyl-3-oxosuccinate + NADH + H+ (R04426, EC 1.1.1.85). Catalysed by 3-isopropylmalate dehydrogenase: NZOSNM25_000807. Then: 4-Methyl-2-oxopentanoate + CO2 <=> (2S)-2-Isopropyl-3-oxosuccinate (R01652). Non-enzymatic.

[C10-C20 isoprenoid biosynthesis, bacteria (module M00364, complete in this genome)]
1) Dimethylallyl diphosphate + Isopentenyl diphosphate <=> Geranyl diphosphate. Dimethylallyl diphosphate + Isopentenyl diphosphate <=> Diphosphate + Geranyl diphosphate (R01658, EC 2.5.1.1). Catalysed by geranylgeranyl diphosphate synthase, type I: NZOSNM25_001728.
2) Geranyl diphosphate + Isopentenyl diphosphate <=> trans,trans-Farnesyl diphosphate. Geranyl diphosphate + Isopentenyl diphosphate <=> Diphosphate + trans,trans-Farnesyl diphosphate (R02003, EC 2.5.1.10). Catalysed by geranylgeranyl diphosphate synthase, type I: NZOSNM25_001728.
3) trans,trans-Farnesyl diphosphate + Isopentenyl diphosphate <=> Geranylgeranyl diphosphate. trans,trans-Farnesyl diphosphate + Isopentenyl diphosphate <=> Diphosphate + Geranylgeranyl diphosphate (R02061, EC 2.5.1.29). Catalysed by geranylgeranyl diphosphate synthase, type I: NZOSNM25_001728.

[dTDP-L-Rha biosynthesis, Glc-1P => dTDP-L-Rha (module M00793, complete in this genome)]
1) D-Glucose 1-phosphate <=> dTDP-glucose. dTTP + D-Glucose 1-phosphate <=> Diphosphate + dTDP-glucose (R02328, EC 2.7.7.24). Catalysed by glucose-1-phosphate thymidylyltransferase: NZOSNM25_001966.
2) dTDP-glucose <=> dTDP-4-oxo-6-deoxy-D-glucose. dTDP-glucose <=> dTDP-4-oxo-6-deoxy-D-glucose + H2O (R06513, EC 4.2.1.46). Catalysed by dTDP-glucose 4,6-dehydratase: NZOSNM25_001953.
3) dTDP-4-oxo-6-deoxy-D-glucose <=> dTDP-4-dehydro-beta-L-rhamnose (R06514, EC 5.1.3.13). Catalysed by dTDP-4-dehydrorhamnose 3,5-epimerase: NZOSNM25_001952.
4) dTDP-4-dehydro-beta-L-rhamnose <=> dTDP-L-rhamnose. Reaction R02777. No gene is listed for this step.

[Histidine biosynthesis, PRPP => histidine (module M00026, partly present)]
1) 5-Phospho-alpha-D-ribose 1-diphosphate <=> 1-(5-Phospho-D-ribosyl)-ATP. 1-(5-Phospho-D-ribosyl)-ATP + Diphosphate <=> ATP + 5-Phospho-alpha-D-ribose 1-diphosphate (R01071, EC 2.4.2.17). Catalysed by ATP phosphoribosyltransferase: NZOSNM25_000229.
2) 1-(5-Phospho-D-ribosyl)-ATP <=> Phosphoribosyl-AMP. Reaction R04035. No gene is listed for this step.
3) Phosphoribosyl-AMP <=> 5-(5-Phospho-D-ribosylaminoformimino)-1-(5-phosphoribosyl)-imidazole-4-carboxamide. Phosphoribosyl-AMP + H2O <=> 5-(5-Phospho-D-ribosylaminoformimino)-1-(5-phosphoribosyl)-imidazole-4-carboxamide (R04037, EC 3.5.4.19). Catalysed by phosphoribosyl-AMP cyclohydrolase: NZOSNM25_000237.
4) 5-(5-Phospho-D-ribosylaminoformimino)-1-(5-phosphoribosyl)-imidazole-4-carboxamide <=> N-(5'-Phospho-D-1'-ribulosylformimino)-5-amino-1-(5''-phospho-D-ribosyl)-4-imidazolecarboxamide (R04640, EC 5.3.1.16). Catalysed by phosphoribosylformimino-5-aminoimidazole carboxamide ribotide isomerase: NZOSNM25_000235.
5) N-(5'-Phospho-D-1'-ribulosylformimino)-5-amino-1-(5''-phospho-D-ribosyl)-4-imidazolecarboxamide <=> D-erythro-1-(Imidazol-4-yl)glycerol 3-phosphate. N-(5'-Phospho-D-1'-ribulosylformimino)-5-amino-1-(5''-phospho-D-ribosyl)-4-imidazolecarboxamide + L-Glutamine <=> D-erythro-1-(Imidazol-4-yl)glycerol 3-phosphate + 1-(5'-Phosphoribosyl)-5-amino-4-imidazolecarboxamide + L-Glutamate (R04558, EC 4.3.2.10). Catalysed by imidazole glycerol-phosphate synthase subunit HisF: NZOSNM25_000236; imidazole glycerol-phosphate synthase subunit HisH: NZOSNM25_000234.
6) D-erythro-1-(Imidazol-4-yl)glycerol 3-phosphate <=> 3-(Imidazol-4-yl)-2-oxopropyl phosphate. D-erythro-1-(Imidazol-4-yl)glycerol 3-phosphate <=> 3-(Imidazol-4-yl)-2-oxopropyl phosphate + H2O (R03457, EC 4.2.1.19). Catalysed by imidazoleglycerol-phosphate dehydratase: NZOSNM25_000233.
7) 3-(Imidazol-4-yl)-2-oxopropyl phosphate <=> L-Histidinol phosphate. L-Histidinol phosphate + 2-Oxoglutarate <=> 3-(Imidazol-4-yl)-2-oxopropyl phosphate + L-Glutamate (R03243, EC 2.6.1.9). Catalysed by histidinol-phosphate aminotransferase: NZOSNM25_000231.
8) L-Histidinol phosphate <=> L-Histidinol. Reaction R03013. No gene is listed for this step.
9) L-Histidinol <=> L-Histidinal. L-Histidinol + NAD+ <=> L-Histidinal + NADH + H+ (R03012, EC 1.1.1.23). Catalysed by histidinol dehydrogenase: NZOSNM25_000230.
10) L-Histidinal <=> L-Histidine. L-Histidinal + H2O + NAD+ <=> L-Histidine + NADH + H+ (R01163, EC 1.1.1.23). Catalysed by histidinol dehydrogenase: NZOSNM25_000230.

[Siroheme biosynthesis, glutamyl-tRNA => siroheme (module M00846, partly present)]
1) L-Glutamyl-tRNA(Glu) <=> (S)-4-Amino-5-oxopentanoate. L-Glutamyl-tRNA(Glu) + NADPH + H+ <=> (S)-4-Amino-5-oxopentanoate + tRNA(Glu) + NADP+ (R04109, EC 1.2.1.70). Catalysed by glutamyl-tRNA reductase: NZOSNM25_001506, NZOSNM25_001777.
2) (S)-4-Amino-5-oxopentanoate <=> 5-Aminolevulinate. 5-Aminolevulinate <=> (S)-4-Amino-5-oxopentanoate (R02272, EC 5.4.3.8). Catalysed by glutamate-1-semialdehyde 2,1-aminomutase: NZOSNM25_000869, NZOSNM25_001527.
3) 5-Aminolevulinate <=> Porphobilinogen. 2 5-Aminolevulinate <=> Porphobilinogen + 2 H2O (R00036, EC 4.2.1.24). Catalysed by porphobilinogen synthase: NZOSNM25_001507.
4) Porphobilinogen <=> Hydroxymethylbilane. 4 Porphobilinogen + H2O <=> Hydroxymethylbilane + 4 Ammonia (R00084, EC 2.5.1.61). Catalysed by hydroxymethylbilane synthase: NZOSNM25_001526.
5) Hydroxymethylbilane <=> Uroporphyrinogen III. Hydroxymethylbilane <=> Uroporphyrinogen III + H2O (R03165, EC 4.2.1.75). Catalysed by uroporphyrinogen-III synthase: NZOSNM25_001524.
6) Uroporphyrinogen III <=> Precorrin 2. 2 S-Adenosyl-L-methionine + Uroporphyrinogen III <=> 2 S-Adenosyl-L-homocysteine + Precorrin 2 (R03194, EC 2.1.1.107). Catalysed by uroporphyrin-III C-methyltransferase: NZOSNM25_001525.
7) Precorrin 2 <=> Sirohydrochlorin. Precorrin 2 + NAD+ <=> Sirohydrochlorin + NADH + H+ (R03947, EC 1.3.1.76). Catalysed by precorrin-2 dehydrogenase: NZOSNM25_001505.
8) Sirohydrochlorin <=> Siroheme. Reaction R02864. No gene is listed for this step.

[Tryptophan biosynthesis, chorismate => tryptophan (module M00023, partly present)]
1) Chorismate <=> Anthranilate. Chorismate + Ammonia <=> Anthranilate + Pyruvate + H2O (R00985, EC 4.1.3.27). Catalysed by anthranilate synthase component I: NZOSNM25_000997; anthranilate synthase component II: NZOSNM25_000996. Alternatively: Chorismate + L-Glutamine <=> Anthranilate + Pyruvate + L-Glutamate (R00986, EC 4.1.3.27). Catalysed by anthranilate synthase component I: NZOSNM25_000997; anthranilate synthase component II: NZOSNM25_000996.
2) Anthranilate <=> N-(5-Phospho-D-ribosyl)anthranilate. N-(5-Phospho-D-ribosyl)anthranilate + Diphosphate <=> Anthranilate + 5-Phospho-alpha-D-ribose 1-diphosphate (R01073, EC 2.4.2.18). Catalysed by anthranilate phosphoribosyltransferase: NZOSNM25_000994.
3) N-(5-Phospho-D-ribosyl)anthranilate <=> 1-(2-Carboxyphenylamino)-1-deoxy-D-ribulose 5-phosphate. Reaction R03509. No gene is listed for this step.
4) 1-(2-Carboxyphenylamino)-1-deoxy-D-ribulose 5-phosphate <=> Indoleglycerol phosphate. 1-(2-Carboxyphenylamino)-1-deoxy-D-ribulose 5-phosphate <=> Indoleglycerol phosphate + CO2 + H2O (R03508, EC 4.1.1.48). Catalysed by indole-3-glycerol phosphate synthase: NZOSNM25_000993.
5) Indoleglycerol phosphate <=> L-Tryptophan. L-Serine + Indoleglycerol phosphate <=> L-Tryptophan + D-Glyceraldehyde 3-phosphate + H2O (R02722, EC 4.2.1.20). Catalysed by tryptophan synthase alpha chain: NZOSNM25_000991; tryptophan synthase beta chain: NZOSNM25_000992.

[Ornithine-ammonia cycle (module M00978, partly present)]
1) Ammonia <=> L-Glutamine. ATP + L-Glutamate + Ammonia <=> ADP + Orthophosphate + L-Glutamine (R00253, EC 6.3.1.2). Catalysed by glutamine synthetase: NZOSNM25_000012, NZOSNM25_001406.
2) L-Glutamine <=> Carbamoyl phosphate. 2 ATP + L-Glutamine + HCO3- + H2O <=> 2 ADP + Orthophosphate + L-Glutamate + Carbamoyl phosphate (R00575, EC 6.3.5.5). Catalysed by carbamoyl-phosphate synthase large subunit: NZOSNM25_000795; carbamoyl-phosphate synthase small subunit: NZOSNM25_000794.
3) Carbamoyl phosphate <=> L-Citrulline. Carbamoyl phosphate + L-Ornithine <=> Orthophosphate + L-Citrulline (R01398, EC 2.1.3.3). Catalysed by ornithine carbamoyltransferase: NZOSNM25_001641.
4) L-Citrulline <=> N-(L-Arginino)succinate. ATP + L-Citrulline + L-Aspartate <=> AMP + Diphosphate + N-(L-Arginino)succinate (R01954, EC 6.3.4.5). Catalysed by argininosuccinate synthase: NZOSNM25_000525.
5) N-(L-Arginino)succinate <=> L-Arginine. N-(L-Arginino)succinate <=> Fumarate + L-Arginine (R01086, EC 4.3.2.1). Catalysed by argininosuccinate lyase: NZOSNM25_001792.
6) L-Arginine <=> CO2 + Ammonia. Reaction R13308. No gene is listed for this step.

[Shikimate pathway, phosphoenolpyruvate + erythrose-4P => chorismate (module M00022, partly present)]
1) Phosphoenolpyruvate + D-Erythrose 4-phosphate <=> 2-Dehydro-3-deoxy-D-arabino-heptonate 7-phosphate. Reaction R01826. No gene is listed for this step.
2) 2-Dehydro-3-deoxy-D-arabino-heptonate 7-phosphate <=> 3-Dehydroquinate. Reaction R03083. No gene is listed for this step.
3) 3-Dehydroquinate <=> 3-Dehydroshikimate. 3-Dehydroquinate <=> 3-Dehydroshikimate + H2O (R03084, EC 4.2.1.10). Catalysed by 3-dehydroquinate dehydratase I: NZOSNM25_001461.
4) 3-Dehydroshikimate <=> Shikimate. Reaction R02413. No gene is listed for this step.
5) Shikimate <=> Shikimate 3-phosphate. ATP + Shikimate <=> ADP + Shikimate 3-phosphate (R02412, EC 2.7.1.71). Catalysed by shikimate kinase: NZOSNM25_001463.
6) Shikimate 3-phosphate <=> 5-O-(1-Carboxyvinyl)-3-phosphoshikimate. Phosphoenolpyruvate + Shikimate 3-phosphate <=> Orthophosphate + 5-O-(1-Carboxyvinyl)-3-phosphoshikimate (R03460, EC 2.5.1.19). Catalysed by 3-phosphoshikimate 1-carboxyvinyltransferase: NZOSNM25_001464.
7) 5-O-(1-Carboxyvinyl)-3-phosphoshikimate <=> Chorismate. 5-O-(1-Carboxyvinyl)-3-phosphoshikimate <=> Chorismate + Orthophosphate (R01714, EC 4.2.3.5). Catalysed by chorismate synthase: NZOSNM25_001465.

[Glyoxylate cycle (module M00012, partly present)]
1) Acetyl-CoA + Oxaloacetate <=> Citrate. Citrate + CoA <=> Acetyl-CoA + H2O + Oxaloacetate (R00351, EC 2.3.3.1). Catalysed by citrate synthase: NZOSNM25_000784.
2) Citrate <=> cis-Aconitate. Citrate <=> cis-Aconitate + H2O (R01325, EC 4.2.1.3). Catalysed by aconitate hydratase: NZOSNM25_000312.
3) cis-Aconitate <=> Isocitrate. Isocitrate <=> cis-Aconitate + H2O (R01900, EC 4.2.1.3). Catalysed by aconitate hydratase: NZOSNM25_000312.
4) Isocitrate <=> Glyoxylate. Reaction R00479. No gene is listed for this step.
5) Acetyl-CoA + Glyoxylate => (S)-Malate. Reaction R00472 or R00473 then R10612. No gene is listed for this step.
6) (S)-Malate <=> Oxaloacetate. (S)-Malate + NAD+ <=> Oxaloacetate + NADH + H+ (R00342, EC 1.1.1.37). Catalysed by malate dehydrogenase: NZOSNM25_001327, NZOSNM25_001704.

[Further reactions]
* L-Glutamate <=> L-Glutamyl-tRNA(Glu). tRNA(Glu) + L-Glutamate + ATP <=> L-Glutamyl-tRNA(Glu) + Diphosphate + AMP (R05578, EC 6.1.1.17). Catalysed by glutamyl-tRNA synthetase: NZOSNM25_001729.
* 2-Phosphoglycolate <=> Glycolate. 2-Phosphoglycolate + H2O <=> Glycolate + Orthophosphate (R01334, EC 3.1.3.18). Catalysed by phosphoglycolate phosphatase: NZOSNM25_001286.
* Glycine <=> L-Serine. 5,10-Methylenetetrahydrofolate + Glycine + H2O <=> Tetrahydrofolate + L-Serine (R00945, EC 2.1.2.1). Catalysed by glycine hydroxymethyltransferase: NZOSNM25_000009.
* Hydroxypyruvate <=> D-Glycerate. D-Glycerate + NAD+ <=> Hydroxypyruvate + NADH + H+ (R01388, EC 1.1.1.26). Catalysed by glyoxylate reductase: NZOSNM25_001611.
* D-Ribulose 5-phosphate <=> L-3,4-Dihydroxybutan-2-one 4-phosphate. D-Ribulose 5-phosphate <=> L-3,4-Dihydroxybutan-2-one 4-phosphate + Formate (R07281, EC 4.1.99.12). Catalysed by 3,4-dihydroxy 2-butanone 4-phosphate synthase: NZOSNM25_000168.
* 5-Amino-6-(1-D-ribitylamino)uracil + L-3,4-Dihydroxybutan-2-one 4-phosphate <=> 6,7-Dimethyl-8-(D-ribityl)lumazine. 5-Amino-6-(1-D-ribitylamino)uracil + L-3,4-Dihydroxybutan-2-one 4-phosphate <=> 6,7-Dimethyl-8-(D-ribityl)lumazine + 2 H2O + Orthophosphate (R04457, EC 2.5.1.78). Catalysed by 6,7-dimethyl-8-ribityllumazine synthase: NZOSNM25_000169.
* 6,7-Dimethyl-8-(D-ribityl)lumazine <=> Riboflavin. 2 6,7-Dimethyl-8-(D-ribityl)lumazine <=> Riboflavin + 5-Amino-6-(1-D-ribitylamino)uracil (R00066, EC 2.5.1.9). Catalysed by riboflavin synthase: NZOSNM25_000167.
* FMN <=> FAD. ATP + FMN <=> Diphosphate + FAD (R00161, EC 2.7.7.2). Catalysed by FAD synthetase: NZOSNM25_000513.
* 1,4-Dihydroxy-2-naphthoate + all-trans-Polyprenyl diphosphate <=> Demethylmenaquinol. all-trans-Polyprenyl diphosphate + 1,4-Dihydroxy-2-naphthoate <=> Demethylmenaquinol + Diphosphate + CO2 (R10757, EC 2.5.1.74). Catalysed by 1,4-dihydroxy-2-naphthoate polyprenyltransferase: NZOSNM25_000959.
* Demethylmenaquinol <=> Menaquinol. Demethylmenaquinol + S-Adenosyl-L-methionine <=> Menaquinol + S-Adenosyl-L-homocysteine (R09736, EC 2.1.1.163). Catalysed by demethylmenaquinone methyltransferase / 2-methoxy-6-polyprenyl-1,4-benzoquinol methylase: NZOSNM25_000487.
* 4-Hydroxy-3-polyprenylbenzoate <=> 2-Polyprenylphenol. 2-Polyprenylphenol + CO2 <=> 4-Hydroxy-3-polyprenylbenzoate (R04985, EC 4.1.1.98). Catalysed by 4-hydroxy-3-polyprenylbenzoate decarboxylase: NZOSNM25_001457; flavin prenyltransferase: NZOSNM25_001166.
* 2-Methoxy-6-all-trans-polyprenyl-1,4-benzoquinol <=> 5-Methoxy-2-methyl-3-(all-trans-polyprenyl)benzene-1,4-diol. S-Adenosyl-L-methionine + 2-Methoxy-6-all-trans-polyprenyl-1,4-benzoquinol <=> S-Adenosyl-L-homocysteine + 5-Methoxy-2-methyl-3-(all-trans-polyprenyl)benzene-1,4-diol (R09737, EC 2.1.1.201). Catalysed by demethylmenaquinone methyltransferase / 2-methoxy-6-polyprenyl-1,4-benzoquinol methylase: NZOSNM25_000487.
* D-Fructose 6-phosphate <=> D-Mannose 6-phosphate. D-Mannose 6-phosphate <=> D-Fructose 6-phosphate (R00772, EC 5.3.1.8). Catalysed by mannose-6-phosphate isomerase: NZOSNM25_001671; glucose/mannose-6-phosphate isomerase: NZOSNM25_001937.
* D-Mannose 6-phosphate <=> D-Mannose 1-phosphate (R01818, EC 5.4.2.8). Catalysed by phosphomannomutase / phosphoglucomutase: NZOSNM25_001844.
* D-Mannose 1-phosphate <=> GDP-mannose. GTP + D-Mannose 1-phosphate <=> Diphosphate + GDP-mannose (R00885, EC 2.7.7.13). Catalysed by mannose-1-phosphate guanylyltransferase: NZOSNM25_001472, NZOSNM25_001596.
* Indoleglycerol phosphate <=> Indole. Indoleglycerol phosphate <=> Indole + D-Glyceraldehyde 3-phosphate (R02340, EC 4.2.1.20). Catalysed by tryptophan synthase alpha chain: NZOSNM25_000991; tryptophan synthase beta chain: NZOSNM25_000992.
* L-Methionine <=> S-Adenosyl-L-methionine. Orthophosphate + Diphosphate + S-Adenosyl-L-methionine <=> ATP + L-Methionine + H2O (R00177, EC 2.5.1.6). Catalysed by S-adenosylmethionine synthetase: NZOSNM25_002011.
* Phosphoenolpyruvate <=> 3-Phosphonopyruvate (R00661, EC 5.4.2.9). Catalysed by phosphoenolpyruvate phosphomutase: NZOSNM25_001929.
* 3-Methyl-2-oxobutanoic acid <=> 2-Dehydropantoate. 5,10-Methylenetetrahydrofolate + 3-Methyl-2-oxobutanoic acid + H2O <=> Tetrahydrofolate + 2-Dehydropantoate (R01226, EC 2.1.2.11). Catalysed by 3-methyl-2-oxobutanoate hydroxymethyltransferase: NZOSNM25_000091.
